712888.0 (lanl/friendlyNets): One carbon pool by folate
Organism: Actinobaculum sp. oral taxon 183
9 reactions and 7 genes.
The model file names no subsystems; reactions are grouped by the subsystem or pathway that their identifiers have in BiGG, VMH, KEGG or MetaCyc, so a group may be only a fragment of its pathway.

- 5-Methyltetrahydrofolate + NADP ⇌ 5-10-Methylenetetrahydrofolate + NADPH + H+ in the cytosol. 5-methyltetrahydrofolate:NADP+ oxidoreductase (EC 1.5.1.20), encoded by ERH16281.1.
- NADP + 5-10-Methylenetetrahydrofolate ⇌ 5-10-Methenyltetrahydrofolate + NADPH in the cytosol. 5,10-methylenetetrahydrofolate:NADP+ oxidoreductase (EC 1.5.1.5), encoded by ERH16798.1.
- H2O + 5-10-Methenyltetrahydrofolate ⇌ H+ + 10-Formyltetrahydrofolate in the cytosol. 5,10-Methenyltetrahydrofolate 5-hydrolase(decyclizing) (EC 3.5.4.9), encoded by ERH16798.1.
- N-Formyl-GAR + 2 H+ + Tetrahydrofolate ⇌ GAR + H2O + 5-10-Methenyltetrahydrofolate in the cytosol. rxn03005 (EC 2.1.2.2), encoded by ERH17526.1.
- H2O + 5-10-Methenyltetrahydrofolate ⇌ H+ + 5-Formyltetrahydrofolate in the cytosol. S-Aminomethyldihydrolipoylprotein:(6S)-tetrahydrofolate aminomethyltransferase (ammonia-forming) (EC 2.1.2.10), encoded by ERH16797.1.
- 5-Formyltetrahydrofolate + ATP → ADP + Phosphate + 5-10-Methenyltetrahydrofolate in the cytosol. 5-Formyltetrahydrofolate cyclo-ligase (ADP-forming) (EC 6.3.3.2), encoded by ERH14375.1.
- ATP + Formate + Tetrahydrofolate → ADP + Phosphate + 10-Formyltetrahydrofolate in the cytosol. Formate:tetrahydrofolate ligase (ADP-forming) (EC 6.3.4.3), encoded by ERH18897.1.
- NADP + Tetrahydrofolate ⇌ NADPH + H+ + Dihydrofolate in the cytosol. 5,6,7,8-Tetrahydrofolate:NADP+ oxidoreductase (EC 1.5.1.3), encoded by ERH16293.1.
- Dihydrofolate + NADP ⇌ Folate + NADPH + H+ in the cytosol. Dihydrofolate:NADP+ oxidoreductase (EC 1.5.1.3), encoded by ERH16293.1.